A KEGG organism pathway
Organism: Xanthomonas oryzae pv. oryzae KACC 10331 (Prokaryotes > Bacteria > other Gammaproteobacteria > Xanthomonas)
Projected from a reference pathway through KEGG orthologs, so not all of it need apply to this organism.

Genes:
* aspG (XOO1760): asparaginase [K01444; EC 3.5.1.26]
* LacZ (XOO1780): Beta-galactosidase/beta-glucuronidase [K01192; EC 3.2.1.25]
* nahA (XOO1781): beta-hexosaminidase [K12373; EC 3.2.1.52]
* fucA1 (XOO1783): alpha-L-fucosidase [K01206; EC 3.2.1.51]
* XOO1835: Alpha-L-fucosidase [K01206; EC 3.2.1.51]
* lacZ (XOO3923): truncated beta-galactosidase [K01190; EC 3.2.1.23]

The pathway described above: Other glycan degradation - Xanthomonas oryzae pv. oryzae KACC 10331
KEGG pathway xoo00511
Class: Metabolism > Glycan biosynthesis and metabolism
